Taurine and hypotaurine metabolism - Bacillus sp. X1(2014)
KEGG pathway gst00430
Organism: Bacillus sp. X1(2014) (Prokaryotes > Bacteria > Bacilli > Bacillus)
Derived from the reference map by orthology, which does not show that the pathway is active here.
Class: Metabolism > Metabolism of other amino acids

## Phosphate acetyltransferase-acetate kinase pathway, acetyl-CoA => acetate (module M00579, complete in this genome)
(1) Acetyl-CoA <=> Acetyl phosphate. Acetyl-CoA + Orthophosphate <=> CoA + Acetyl phosphate (R00230, EC 2.3.1.8). Catalysed by phosphate acetyltransferase: eutD (HW35_09395).
(2) Acetyl phosphate <=> Acetate. ATP + Acetate <=> ADP + Acetyl phosphate (R00315, EC 2.7.2.1). Catalysed by acetate kinase: HW35_05795.

## Further reactions
* L-Glutamate => 2-Oxoglutarate. L-Glutamate + NAD+ + H2O <=> 2-Oxoglutarate + Ammonia + NADH + H+ (R00243, EC 1.4.1.2). Catalysed by glutamate dehydrogenase: HW35_03475, HW35_01095.
* Taurine + Pyruvate <=> Sulfoacetaldehyde + L-Alanine (R05652, EC 2.6.1.77). Catalysed by taurine-pyruvate aminotransferase: HW35_01140.
* L-Alanine <=> Pyruvate. L-Alanine + NAD+ + H2O <=> Pyruvate + Ammonia + NADH + H+ (R00396, EC 1.4.1.1). Catalysed by alanine dehydrogenase: HW35_05760, HW35_14720.

## Modules complete in this genome
* Phosphate acetyltransferase-acetate kinase pathway, acetyl-CoA => acetate (M00579)
